One subsystem of B3R18 (sirno/niche_expansion_data), a genome-scale metabolic model of an organism or community that the file does not name: 3 reactions and 2 genes.
The model file names no subsystems; reactions are grouped by the subsystem or pathway that their identifiers have in BiGG, VMH, KEGG or MetaCyc, so a group may be only a fragment of its pathway.

reaction | equation | compartment | EC | gene rule | PMID
Fatty acid  CoA ligase  hexadecanoate | ATP + CoA + Hexadecanoate (n-C16:0) => AMP + Palmitoyl-CoA (n-C16:0CoA) + Diphosphate | cytosol | 6.2.1.3 | SEED_fig_6666666_289155_peg_2729 or SEED_fig_6666666_289155_peg_3234 | -
Fatty acid  CoA ligase  hexadecenoate | ATP + CoA + Hexadecenoate (n-C16:1) => AMP + Hexadecenoyl-CoA (n-C16:1CoA) + Diphosphate | cytosol | - | SEED_fig_6666666_289155_peg_3234 | -
Fatty acid  CoA ligase  octadecenoate | ATP + CoA + Octadecenoate (n-C18:1) => AMP + Octadecenoyl-CoA (n-C18:1CoA) + Diphosphate | cytosol | - | SEED_fig_6666666_289155_peg_3234 | -

Subsystem: Fatty acid activation